Degradation of flavonoids - Streptomyces sp. RPA4-5
KEGG pathway srpa00946
Organism: Streptomyces sp. RPA4-5 (Prokaryotes > Bacteria > Actinomycetota > Streptomyces)
Genes are placed on KEGG's reference pathway by orthology. The organism may not use every step.
Only part of this genome's gene assignments is listed here.
Class: Metabolism > Biosynthesis of other secondary metabolites

[Reactions]
Daidzin => Daidzein. Daidzin + H2O <=> Daidzein + beta-D-Glucose (R13051, EC 3.2.1.21). Catalysed by beta-glucosidase: HEP86_14100.
Genistin => Genistein. Genistin + H2O <=> Genistein + beta-D-Glucose (R13052, EC 3.2.1.21). Catalysed by beta-glucosidase: HEP86_14100.
Isoquercitrin => Quercetin. Isoquercitrin + H2O <=> Quercetin + beta-D-Glucose (R13065, EC 3.2.1.21). Catalysed by beta-glucosidase: HEP86_14100.
Naringenin 7-O-beta-D-glucoside => Naringenin. Naringenin 7-O-beta-D-glucoside + H2O <=> Naringenin + beta-D-Glucose (R13081, EC 3.2.1.21). Catalysed by beta-glucosidase: HEP86_14100.
